pyrimidine deoxyribonucleotides de novo biosynthesis I in an organism or community that the file does not name
Subsystem of filtered-Reactions.tbl (DriesClose/Validation-PaRMMoSaHN), a genome-scale metabolic model of an organism or community that the file does not name. It holds 17 reactions and 2 genes.

- ATP + 2'-Deoxy-5-hydroxymethylcytidine-5'-diphosphate <-> ADP + 2'-Deoxy-5-hydroxymethylcytidine-5'-triphosphate in the cytosol. ATP:2'-deoxy-5-hydroxymethylcytidine-5'-diphosphate phosphotransferase (EC 2.7.4.6), encoded by BPNJPA_00845.
- ATP + UDP <-> ADP + UTP in the cytosol. ATP:UDP phosphotransferase (EC 2.7.4.6), encoded by BPNJPA_00845.
- ATP + GDP <-> ADP + GTP in the cytosol. ATP:GDP phosphotransferase (EC 2.7.4.6), encoded by BPNJPA_00845.
- ATP + NDP <-> ADP + NTP in the cytosol. ATP:nucleoside-diphosphate phosphotransferase (EC 2.7.4.6), encoded by BPNJPA_00845.
- ATP + CDP <-> ADP + CTP in the cytosol. ATP:CDP phosphotransferase (EC 2.7.4.6), encoded by BPNJPA_00845.
- ATP + IDP <-> ADP + ITP in the cytosol. ATP:IDP phosphotransferase (EC 2.7.4.6), encoded by BPNJPA_00845.
- ATP + dTDP <-> ADP + TTP in the cytosol. ATP:dTDP phosphotransferase (EC 2.7.4.6), encoded by BPNJPA_00845.
- ATP + dIDP <-> ADP + dITP in the cytosol. ATP:dIDP phosphotransferase (EC 2.7.4.6), encoded by BPNJPA_00845.
- ATP + dADP <-> ADP + dATP in the cytosol. ATP:dADP phosphotransferase (EC 2.7.4.6), encoded by BPNJPA_00845.
- ATP + dGDP <-> ADP + dGTP in the cytosol. ATP:dGDP phosphotransferase (EC 2.7.4.6), encoded by BPNJPA_00845.
- ATP + dCDP <-> ADP + dCTP in the cytosol. ATP:dCDP phosphotransferase (EC 2.7.4.6), encoded by BPNJPA_00845.
- ATP + dUDP <-> ADP + dUTP in the cytosol. ATP:dUDP phosphotransferase (EC 2.7.4.6), encoded by BPNJPA_00845.
- ADP + trdrd -> H2O + dADP + trdox in the cytosol. 2'-Deoxyadenosine 5'-diphosphate:oxidized-thioredoxin 2'-oxidoreductase (EC 1.17.4.1), encoded by BPNJPA_00670.
- H2O + trdox + 2'-Deoxyribonucleoside diphosphate <-> trdrd + Ribonucleoside diphosphate in the cytosol. 2'-Deoxyribonucleoside diphosphate:oxidized-thioredoxin 2'-oxidoreductase (EC 1.17.4.1), encoded by BPNJPA_00670.
- GDP + trdrd -> H2O + dGDP + trdox in the cytosol. 2'-Deoxyguanosine 5'-diphosphate:oxidized-thioredoxin 2'-oxidoreductase (EC 1.17.4.1), encoded by BPNJPA_00670.
- UDP + trdrd -> H2O + dUDP + trdox in the cytosol. 2'-Deoxyuridine 5'-diphosphate:oxidized-thioredoxin 2'-oxidoreductase (EC 1.17.4.1), encoded by BPNJPA_00670.
- CDP + trdrd -> H2O + dCDP + trdox in the cytosol. 2'-Deoxycytidine diphosphate:oxidized-thioredoxin 2'-oxidoreductase (EC 1.17.4.1), encoded by BPNJPA_00670.

Genes: BPNJPA_00845, BPNJPA_00670